chitin derivatives degradation in Enterococcus faecalis
Subsystem of KB1 (AGStecher/OMM12-Resource), a genome-scale metabolic model of Enterococcus faecalis. It holds 5 reactions and 3 genes.

reaction | equation | compartment | EC | gene rule | PMID
rxn01484_c0: N-Acetyl-D-glucosamine-6-phosphate amidohydrolase | H2O + N-Acetyl-D-glucosamine 6-phosphate → Acetate + D-Glucosamine phosphate | cytosol | 3.5.1.25, 3.5.1.80 | QQR12030_1 | -
rxn03504_c0: N-Acetyl-D-galactosamine 6-phosphate amidohydrolase | H2O + N-Acetyl-D-galactosamine 6-phosphate ⇌ Acetate + D-Galactosamine 6-phosphate | cytosol | 3.5.1.25, 3.5.1.80 | QQR12030_1 | -
rxn00552_c0: D-glucosamine-6-phosphate aminohydrolase (ketol isomerizing) | H2O + D-Glucosamine phosphate → NH3 + D-fructose-6-phosphate | cytosol | 3.5.99.6, 5.3.1.10 | QQR11373_1 | -
rxn15061_c0: D-glucosamine-6-phosphate aminohydrolase (ketol isomerizing) | H2O + D-Glucosamine phosphate → NH3 + 6-O-phosphonato-beta-D-fructofuranose | cytosol | 3.5.99.6, 5.3.1.10 | QQR11373_1 | -
rxn01505_c0: N-Acetyl-D-glucosamine 1-phosphate 1,6-phosphomutase | N-Acetyl-D-glucosamine 6-phosphate ⇌ N-Acetyl-D-glucosamine1-phosphate | cytosol | 5.4.2.3, 2.7.5.2 | QQR12543_1 | -